Organism: Mus musculus
Category: Metabolic

## Description
A triglyceride (TG, triacylglycerol, TAG, or triacylglyceride) is an ester derived from glycerol and three fatty acids. Triglycerides are the main constituents of body fat in humans and other animals, as well as vegetable fat. They are also present in the blood to enable the bidirectional transference of adipose fat and blood glucose from the liver, and are a major component of human skin oils (Wikipedia). De novo biosynthesis of triglycerides is also known as the phosphatidic acid pathway, and it is mainly associated with the liver and adipose tissue. All membrane-localized enzymes are coloured dark green in the image. First, dihydroxyacetone phosphate (or glycerone phosphate) from glycolysis is used by the cytosolic enzyme glycerol-3-phosphate dehydrogenase [NAD(+)] to synthesize sn-glycerol 3-phosphate. Second, the mitochondrial outer membrane enzyme glycerol-3-phosphate acyltransferase esterifies an acyl-group to the sn-1 position of sn-glycerol 3-phosphate to form 1-acyl-sn-glycerol 3-phosphate (lysophosphatidic acid or LPA). The next three steps are localized to the endoplasmic reticulum membrane. The enzyme 1-acyl-sn-glycerol-3-phosphate acyltransferase converts LPA into phosphatidic acid (1,2-diacyl-sn-glycerol 3-phosphate) by esterifying an acyl-group to the sn-2 position of the glycerol backbone. Next, magnesium-dependent phosphatidate phosphatase catalyzes the conversion of phosphatidic acid into diacylglycerol. Last, the enzyme diacylglycerol O-acyltransferase synthesizes triacylglycerol from diacylglycerol and a fatty acyl-CoA.

## Reactions
1. NADH + Dihydroxyacetone phosphate + Hydrogen Ion => NAD + Glycerol 3-phosphate; enzyme: Glycerol-3-phosphate dehydrogenase [NAD(+)], cytoplasmic (Gpd1)
2. Isodocosanoyl-CoA + Glycerol 3-phosphate => Coenzyme A + LPA(i-22:0/0:0); enzyme: Glycerol-3-phosphate acyltransferase 1, mitochondrial (Gpam)
3. Transport: LPA(i-22:0/0:0) [Mitochondrial Outer Membrane] => LPA(i-22:0/0:0) [Endoplasmic Reticulum Membrane]
4. LPA(i-22:0/0:0) + Pentadecanoyl-CoA => Coenzyme A + PA(i-22:0/15:0); enzyme: 1-acyl-sn-glycerol-3-phosphate acyltransferase beta (Agpat2)
5. Water + PA(i-22:0/15:0) => DG(i-22:0/15:0/0:0) + Phosphate; enzyme: Phosphatidate phosphatase LPIN1 (Lpin1)
6. DG(i-22:0/15:0/0:0) + Isoheptadecanoyl-CoA => Coenzyme A + TG(i-22:0/15:0/i-17:0); enzyme: Diacylglycerol O-acyltransferase 1 (Dgat1)

## Linked pathways
Glycolysis via Dihydroxyacetone phosphate

## Proteins
Diacylglycerol O-acyltransferase 1 (Dgat1, Q9Z2A7); Glycerol-3-phosphate acyltransferase 1, mitochondrial (Gpam, Q61586); Phosphatidate phosphatase LPIN1 (Lpin1, Q91ZP3); 1-acyl-sn-glycerol-3-phosphate acyltransferase beta (Agpat2, Q8K3K7); Glycerol-3-phosphate dehydrogenase [NAD(+)], cytoplasmic (Gpd1, P13707)

## Metabolites
Coenzyme A; DG(i-22:0/15:0/0:0); Dihydroxyacetone phosphate; Glycerol 3-phosphate; Hydrogen Ion; Isodocosanoyl-CoA; Isoheptadecanoyl-CoA; LPA(i-22:0/0:0); NAD; NADH; PA(i-22:0/15:0); Pentadecanoyl-CoA; Phosphate; TG(i-22:0/15:0/i-17:0); Water

Pathway: De Novo Triacylglycerol Biosynthesis TG(i-22:0/15:0/i-17:0) (SMP0104245, PW105285)